AGORA2 Streptococcus sp GMD5S: Alanine and aspartate metabolism
Organism: Streptococcus sp GMD5S
8 reactions and 7 genes.

1. Alanine dehydrogenase (EC 1.4.1.1)
   L-alanine + Water + Nicotinamide adenine dinucleotide <-> proton + Nicotinamide adenine dinucleotide - reduced + Ammonium + Pyruvate  (cytosol)
   Genes: GMD5S_RS0203780

2. Alanine Racemase, EC 5.1.1.1
   L-alanine <-> D-alanine  (cytosol)
   Genes: GMD5S_RS0205630

3. D-alanine--D-alanine ligase (EC 6.3.2.4)
   2 D-alanine + ATP -> ADP + D-Alanyl-D-alanine + proton + hydrogenphosphate  (cytosol)

4. Argininosuccinate Lyase, EC 4.3.2.1
   N(omega)-(L-Arginino)succinate <-> L-arginine + Fumarate  (cytosol)
   Genes: GMD5S_RS0201440

5. Argininosuccinate Synthase, EC 6.3.4.5
   L-aspartate + ATP + L-citrulline -> AMP + N(omega)-(L-Arginino)succinate + proton + Diphosphate  (cytosol)
   Genes: GMD5S_RS0201445

6. asparagine synthetase, EC 6.3.1.1
   L-aspartate + ATP + Ammonium -> AMP + L-asparagine + proton + Diphosphate  (cytosol)
   Genes: GMD5S_RS0203200

7. L-Asparagine Amidohydrolase / Cyanoamino Acid Metabolism / Nitrogen Metabolism Ec:3.5.1.1 Ec:3.5.1.38
   L-asparagine + Water -> L-aspartate + Ammonium  (cytosol)
   Genes: GMD5S_RS0203080

8. Aspartate Transaminase, EC 2.6.1.1
   2-Oxoglutarate + L-aspartate <-> L-glutamate + Oxaloacetate  (cytosol)
   Genes: GMD5S_RS0206225